# RNA polymerase - Hymenobacter sp. BT18
KEGG pathway hrs03020
Organism: Hymenobacter sp. BT18 (Prokaryotes > Bacteria > Bacteroidota > Hymenobacter)
Genes are placed on KEGG's reference pathway by orthology. The organism may not use every step.
Class: Genetic Information Processing > Transcription

## Genes
rpoB (HER32_07885): DNA-directed RNA polymerase subunit beta [K03043; EC 2.7.7.6]
rpoC (HER32_07880): DNA-directed RNA polymerase subunit beta' [K03046; EC 2.7.7.6]
HER32_07705: DNA-directed RNA polymerase subunit alpha [K03040; EC 2.7.7.6]
